Methylglyoxal Metabolism in an organism or community that the file does not name
Subsystem of iEcE24377_1341 (pascalaldo/bigg_models_data), a genome-scale metabolic model of an organism or community that the file does not name. It holds 9 reactions and 8 genes.

- H2O + Aminoacetone + O2 → Hydrogen peroxide + Methylglyoxal + Ammonium in the cytosol. Aminoacetone:oxygen oxidoreductase(deaminating)(flavin-containing) (EC 1.4.3.21, 1.4.3.4, 1.4.3.6), no gene assigned.
- H+ + NADPH + Methylglyoxal → Acetol + NADP+ in the cytosol. aldose reductase (methylglyoxal) (EC 1.1.1, 1.1.1.-), encoded by EcE24377A_3480 or EcE24377A_0213 or EcE24377A_2005 or EcE24377A_3470.
- H2O + Methylglyoxal → D-Lactate + H+ in the cytosol. glyoxalase III (EC 4.2.1.130), no gene assigned.
- Methylglyoxal + H+ + NADH → D-Lactaldehyde + NAD+ in the cytosol. D-Lactaldehyde:NAD+ 1-oxidoreductase (EC 1.1.1.78, 1.1.1.79), encoded by EcE24377A_4485.
- D-Lactaldehyde + H+ + NADH ⇌ NAD+ + (R)-Propane-1,2-diol in the cytosol. lacaldehyde reductase (R-propane-1,2-diol forming) (EC 1.1.1.77), no gene assigned.
- Methylglyoxal + H+ + NADPH → L-Lactaldehyde + NADP+ in the cytosol. L-Lactaldehyde:NADP+ 1-oxidoreductase (EC 1.1.1.283, 1.2.1.49), no gene assigned.
- Methylglyoxal + Reduced glutathione → (R)-S-Lactoylglutathione in the cytosol. lactoylglutathione lyase (EC 4.4.1.5), encoded by EcE24377A_1862.
- H2O + (R)-S-Lactoylglutathione → Reduced glutathione + D-Lactate + H+ in the cytosol. hydroxyacylglutathione hydrolase (EC 3.1.2.6), encoded by EcE24377A_0217.
- Dihydroxyacetone phosphate → Methylglyoxal + Phosphate in the cytosol. methylglyoxal synthase (EC 4.2.3.3), encoded by EcE24377A_1078.

Genes: EcE24377A_3480, EcE24377A_0213, EcE24377A_2005, EcE24377A_3470, EcE24377A_0217, EcE24377A_4485, EcE24377A_1862, EcE24377A_1078